CONCOCT_32 (gzampieri/syntrophy): Transport, Mitochondrial
Organism: an organism or community that the file does not name
4 reactions.
The model file names no subsystems; reactions are grouped by the subsystem or pathway that their identifiers have in BiGG, VMH, KEGG or MetaCyc, so a group may be only a fragment of its pathway.

1. Inorganic phosphate transporter, EC 2.A.20.-.-
   Phosphate [extracellular space] + 2 H+ [extracellular space] ⇌ 2 H+ [cytosol] + Phosphate [cytosol]

2. TYRt6, EC 2.A.3.1.-
   H+ [extracellular space] + L-Tyrosine [extracellular space] ⇌ H+ [cytosol] + L-Tyrosine [cytosol]

3. PHEt6, EC 2.A.3.1.-
   H+ [extracellular space] + L-Phenylalanine [extracellular space] ⇌ H+ [cytosol] + L-Phenylalanine [cytosol]

4. L-tryptophan transport in via proton symport, EC 2.A.3.1.-
   H+ [extracellular space] + L-Tryptophan [extracellular space] ⇌ H+ [cytosol] + L-Tryptophan [cytosol]